Lactobacillus lindneri DSM 20690 = JCM 11027 strain DSM 20690 (Tjmoutinho/Lactobacillus): Atrazine degradation
Organism: Fructilactobacillus lindneri DSM 20690 = JCM 11027
4 reactions and 2 genes.
The model file names no subsystems; reactions are grouped by the subsystem or pathway that their identifiers have in BiGG, VMH, KEGG or MetaCyc, so a group may be only a fragment of its pathway.

- H2O + H+ + Cyromazine <-> NH3 + N-Cyclopropylammeline in the cytosol. rxn04779 (EC 3.5.4.-), encoded by 1122148_._7_._peg_._242.
- H2O + H+ + N-Cyclopropylammeline <-> NH3 + N-Cyclopropylammelide in the cytosol. rxn04780 (EC 3.5.4.-), encoded by 1122148_._7_._peg_._242.
- H2O + H+ + N-Cyclopropylammelide <-> Cyanuric acid + Cyclopropylamine in the cytosol. rxn04781 (EC 3.5.4.-), encoded by 1122148_._7_._peg_._242.
- H2O + Biuret <-> NH3 + Allophanate in the cytosol. biuret amidohydrolase (EC 3.5.1.84), encoded by 1122148_._7_._peg_._252.

Genes: 1122148_._7_._peg_._242, 1122148_._7_._peg_._252